One subsystem of EMBL GEMs Hungatella hathewayi DSM 13479, a genome-scale metabolic model of Hungatella hathewayi DSM 13479: 3 reactions and 2 genes.
The model file names no subsystems; reactions are grouped by the subsystem or pathway that their identifiers have in BiGG, VMH, KEGG or MetaCyc, so a group may be only a fragment of its pathway.

reaction | equation | compartment | EC | gene rule | PMID
L-2,3,4,5-tetrahydrodipicolinate N2-acetyltransferase | Acetyl-CoA + H2O + 2,3,4,5-Tetrahydrodipicolinate -> CoA + N-Acetyl-L-2-amino-6-oxopimelate | cytosol | 2.3.1.89 | NQ487_RS03335 [WP_006772432_1] | -
E N-acetyl-L,L-diaminopimelate aminotransferase | L-Glutamate + N-Acetyl-L-2-amino-6-oxopimelate <-> 2-Oxoglutarate + N6-Acetyl-LL-2,6-diaminoheptanedioate | cytosol | 2.6.1.- | WP_006776301.1 | -
N-acetyl-L,L-diaminopimelate deacetylase | H2O + N6-Acetyl-LL-2,6-diaminoheptanedioate <-> LL-2,6-Diaminoheptanedioate + Acetate | cytosol | 3.5.1.47 | - | -

Genes: WP_006776301.1, NQ487_RS03335

Subsystem: Lysine biosynthesis